AGORA2 Acinetobacter baumannii NIPH 1362: Urea cycle
Organism: Acinetobacter baumannii NIPH 1362
7 reactions and 9 genes.

1. N-acetylglutamate synthase (ACGS), EC 2.3.1.1
   Acetyl-CoA + L-glutamate => N-acetyl-L-glutamate(2-) + CoA + H+  (cytosol)
   Genes: 1217642.3.1489_1.peg or 1217642.3.2278_19_1.peg or 1217642.3.2278_19_1.peg or 1217642.3.2874_1.peg

2. Acetylornithine deacetylase, reversible (ACODAr), EC 3.5.1.14, 3.5.1.16
   N(2)-acetyl-L-ornithine + H2O <=> Acetate + Ornithine  (cytosol)
   Genes: 1217642.3.1803_10.peg or 1217642.3.3312_10.peg or 1217642.3.3457_14.peg or 1217642.3.893_8.peg

3. ornithine carbamoyltransferase (OCBT), EC 2.1.3.3
   Carbamoyl phosphate + Ornithine <=> L-citrulline + H+ + phosphate  (cytosol)
   Genes: 1217642.3.841_21.peg

4. Ornithine Decarboxylase (ORNDC), EC 4.1.1.17
   H+ + Ornithine => CO2 + Putrescine  (cytosol)

5. Spermidine Synthase (SPMS), EC 2.5.1.16
   S-Adenosylmethioninamine + Putrescine => 5-Methylthioadenosine + H+ + Spermidine  (cytosol)

6. N-acetyl-g-glutamyl-phosphate reductase (AGPR), EC 1.2.1.38
   2-acetamido-5-oxopentanoate + NADP+ + phosphate <=> N-acetyl-L-gamma-glutamyl phosphate(3-) + H+ + NADPH  (cytosol)
   Genes: 1217642.3.2098.peg

7. L-Glutamate 5-Semialdehyde Dehydratase (Spontaneous) (G5SADs)
   L-Glutamate 5-semialdehyde => 1-Pyrroline-5-carboxylate + H2O + H+  (cytosol)

Genes: 1217642.3.1489_1.peg, 1217642.3.2278_19_1.peg, 1217642.3.2874_1.peg, 1217642.3.1803_10.peg, 1217642.3.3312_10.peg, 1217642.3.3457_14.peg, 1217642.3.893_8.peg, 1217642.3.2098.peg, 1217642.3.841_21.peg